One subsystem of SRR9206344.asm1 (Gibbons-Lab/2021_microbiome_course_data), a genome-scale metabolic model of an organism or community that the file does not name: 5 reactions and 6 genes.
The model file names no subsystems; reactions are grouped by the subsystem or pathway that their identifiers have in BiGG, VMH, KEGG or MetaCyc, so a group may be only a fragment of its pathway.

reaction | equation | compartment | EC | gene rule | PMID
Acetyl CoA C acyltransferase  decanoyl CoA | Acetyl-CoA + Decanoyl CoA <-> 3-Oxododecanoyl-CoA + CoA | cytosol | 2.3.1.16 | - | -
Acyl CoA dehydrogenase  2 methylbutnoyl CoA | 2 2-Methylbutanoyl-CoA + O2 -> 2 Trans-2-Methylbut-2-enoyl-CoA + 2 H2O | cytosol | 1.3.99.2 | k141_65_49 | -
Acyl CoA dehydrogenase  decanoyl CoA | Decanoyl CoA + NAD+ <-> Trans-Dec-2-enoyl-CoA + H+ + NADH | cytosol | 1.3.99.3 | k141_65_49 | -
Acyl-CoA dehydrogenase (hexadecanoyl-CoA) | NAD+ + Palmitoyl-CoA (n-C16:0CoA) <-> H+ + Trans-Hexadec-2-enoyl-CoA + NADH | cytosol | - | k141_65_49 | -
B-ketoacyl synthetase (n-C14:0) | Acetyl-CoA + 17 H+ + 6 Malonyl CoA + 12 NADPH -> 6 CO2 + 7 CoA + 5 H2O + 12 NADP+ + Tetradecanoate (n-C14:0) | cytosol | 2.3.1.41 | (k141_11_8 and k141_31_57 and k141_45_33 and k141_68_2) or (k141_11_8 and k141_31_57 and k141_45_33 and k141_51_165 and k141_68_2) | -

Subsystem: Lipids